Cardiolipin Biosynthesis CL(14:1(11Z)/18:1(9Z)/18:1(11Z)/20:0) (SMP0009444, PW010302)

Organism: Saccharomyces cerevisiae
Category: Metabolic

Summary:
The biosynthesis of cardiolipin (CL) begins in the endoplasmic reticulum. Glycerone phosphate interacts with an NADPH resulting in the release of NADP and glycerol 3-phosphate. Glycerol 3-phosphate reacts with glycerol-3-phosphate O-acyltransferase resulting in the release of 1-acyl-sn-glycerol 3-phosphate (lysophosphatidic acid or LysoPA). The resulting compound reacts with an acyl-CoA via lysophosphatidate acyltransferase, resulting in the release of a phosphatidic acid (PA or 1,2-diacyl-sn-glycerol 3-phosphate). Phosphatidic acid is transported to the mitochondrial outer membrane. Once in, it gets transported into the mitochondrial inner membrane. The phosphatidic acid reacts with cytidine triphosphate through a phosphatidate cytidyltransferase resulting in the release of a CDP-diacylglycerol (CDP-DG). The resulting compound reacts with a glycerol 3-phosphate through a CDP-diacylglycerol-glycerol-3-phosphate 3-phosphatidyltransferase resulting in the release of cytidine monophosphate and phosphatidylglycerophosphate (PGP). PGP reacts with phosphatidylglycerophosphatase GEP4 resulting in the release of phosphatidylglycerol (PG). PG reacts with a CDP-DG through a cardiolipin synthase resulting in the release of CL and cytidine monophosphate. Cardiolipin remodelling begins with the removal of an acyl chain to form 1-monolysocardiolipin (1-MLCL) via the lipase Cld1p. This is followed by the enzyme Taz1p transferring an acyl chain from a phospholipid (e.g. phosphatidylcholine) to reform cardiolipin.

Proteins:
Glycerol-3-phosphate O-acyltransferase 2 (GPT2, P36148); Glycerol-3-phosphate O-acyltransferase 1 (SCT1, P32784); acyl-CoA:lyso-phospholipid acyltransferase (ALE1, Q08548); Probable 1-acyl-sn-glycerol-3-phosphate acyltransferase (SLC1, P33333); Lipase 4 (TGL4, P36165); Lysophosphatidic acid:oleoyl-CoA acyltransferase 1 (LOA1, Q06508); Lipase 5 (TGL5, Q12043); CDP-diacylglycerol--glycerol-3-phosphate 3-phosphatidyltransferase (PGS1, P25578); Phosphatidate cytidylyltransferase, mitochondrial (TAM41, P53230); Phosphatidylglycerophosphatase GEP4, mitochondrial (GEP4, P38812); Protein UPS1, mitochondrial (UPS1, Q05776); Mitochondrial distribution and morphology protein 34 (MDM34, P53083); Phosphatidate cytidylyltransferase (CDS1, P38221); Mitochondrial distribution and morphology protein 35 (MDM35, O60200); Maintenance of mitochondrial morphology protein 1 (MMM1, P41800); Mitochondrial distribution and morphology protein 10 (MDM10, P18409); Mitochondrial distribution and morphology protein 12 (MDM12, Q92328); Cardiolipin synthase (CMP-forming) (CRD1, Q07560); lipase Cldp1 (CENPK1137D_3078, N1P9W4); transacylase Taz1p (CENPK1137D_1833, N1NWI7)

Metabolites:
(2E)-Hexadecenoyl-CoA; 1-MLCL(0:0/16:0/16:0/16:0); 1-palmitoylglycerol 3-phosphate; 2-MLCL(16:0/16:0/16:0/0:0); CDP-DG(14:1(11Z)/18:1(9Z)); CDP-DG(18:1(11Z)/20:0); CL(14:1(11Z)/18:1(9Z)/18:1(11Z)/20:0); Coenzyme A; Cytidine monophosphate; Cytidine triphosphate; Glycerol 3-phosphate; Glycerone phosphate; Hydrogen Ion; NADP; NADPH; PA(14:1(11Z)/18:1(9Z)); PG(14:1(11Z)/18:1(9Z)); PGP(14:1(11Z)/18:1(9Z)); Palmityl-CoA; Phosphate; Pyrophosphate; Water

Steps:
1. Hydrogen Ion + Glycerone phosphate + NADPH => NADP + Glycerol 3-phosphate
2. (2E)-Hexadecenoyl-CoA + Glycerol 3-phosphate => Coenzyme A + 1-palmitoylglycerol 3-phosphate; catalysed by Glycerol-3-phosphate O-acyltransferase (GPT2, SCT1)
3. Palmityl-CoA + 1-palmitoylglycerol 3-phosphate => Coenzyme A + PA(14:1(11Z)/18:1(9Z)); catalysed by oleoyl-CoA: lysophosphatidate acyltransferase (LOA1, ALE1, TGL4, SLC1, TGL5)
4. Transport: PA(14:1(11Z)/18:1(9Z)) [Endoplasmic Reticulum] => PA(14:1(11Z)/18:1(9Z)) [Mitochondrial Outer Membrane]; transporter: ERMES COMPLEX (MMM1, MDM12, MDM10, MDM34)
5. Transport: PA(14:1(11Z)/18:1(9Z)) [Mitochondrial Outer Membrane] => PA(14:1(11Z)/18:1(9Z)) [Inner Membrane]; transporter: Ups1/Mdm35p heterodimer (UPS1, MDM35)
6. Cytidine triphosphate + Hydrogen Ion + PA(14:1(11Z)/18:1(9Z)) => Pyrophosphate + CDP-DG(14:1(11Z)/18:1(9Z)); catalysed by Phosphatidate cytidylyltransferase (CDS1, TAM41); EC 2.7.7.41
7. CDP-DG(14:1(11Z)/18:1(9Z)) + Glycerol 3-phosphate => Cytidine monophosphate + Hydrogen Ion + PGP(14:1(11Z)/18:1(9Z)); catalysed by CDP-diacylglycerol--glycerol-3-phosphate 3-phosphatidyltransferase (PGS1); EC 2.7.8.5
8. Water + PGP(14:1(11Z)/18:1(9Z)) => PG(14:1(11Z)/18:1(9Z)) + Phosphate; catalysed by Phosphatidylglycerophosphatase GEP4, mitochondrial (GEP4); EC 3.1.3.27
9. PG(14:1(11Z)/18:1(9Z)) + CDP-DG(18:1(11Z)/20:0) => Cytidine monophosphate + CL(14:1(11Z)/18:1(9Z)/18:1(11Z)/20:0) + Hydrogen Ion; catalysed by Cardiolipin synthase (CMP-forming) (CRD1); EC 2.7.8.41
10. CL(14:1(11Z)/18:1(9Z)/18:1(11Z)/20:0) => CL(14:1(11Z)/18:1(9Z)/18:1(11Z)/20:0) (the change is not specified)
11. CL(14:1(11Z)/18:1(9Z)/18:1(11Z)/20:0) => 1-MLCL(0:0/16:0/16:0/16:0); catalysed by lipase Cldp1 (CENPK1137D_3078)
12. 1-MLCL(0:0/16:0/16:0/16:0) => 2-MLCL(16:0/16:0/16:0/0:0)
13. 2-MLCL(16:0/16:0/16:0/0:0) => 2-MLCL(16:0/16:0/16:0/0:0) (the change is not specified)
14. 2-MLCL(16:0/16:0/16:0/0:0) => CL(14:1(11Z)/18:1(9Z)/18:1(11Z)/20:0); catalysed by transacylase Taz1p (CENPK1137D_1833)